One subsystem of Generic genome-scale metabolic model of Homo sapiens (QuantitativeBiology/ai-hackathon-humangem), a genome-scale metabolic model of Homo sapiens: 74 reactions and 52 genes.

1. fatty acid desaturase (linolenoyl-CoA), EC 1.14.19.-
   H+ + linolenoyl-CoA + NADPH + O2 -> (6Z,9Z,12Z,15Z)-octadecatetraenoyl-CoA + 2 H2O + NADP+  (cytosol)
   Genes: FADS2 or FADS1 or FADS3

2. very-long-chain 3-oxoacyl-CoA synthase ((6Z,9Z,12Z,15Z)-octadecatetraenoyl-CoA), EC 2.3.1.199
   (6Z,9Z,12Z,15Z)-octadecatetraenoyl-CoA + H+ + malonyl-CoA -> 3-keto-eicosa-8,11,14,17-all-cis-tetraenoyl-CoA + CO2 + CoA  (cytosol)
   Genes: ELOVL5 or ELOVL1 or ELOVL4 or ELOVL3 or ELOVL7 or ELOVL6 or ELOVL2
   Evidence: PMID 10970790, 10970790

3. hydroxysteroid 17-beta dehydrogenase, EC 1.1.1.330
   3-keto-eicosa-8,11,14,17-all-cis-tetraenoyl-CoA + H+ + NADPH -> 3(S)-hydroxy-all-cis-8,11,14,17-eicosatetraenoyl-CoA + NADP+  (cytosol)
   Genes: HSD17B12
   Evidence: PMID 10970790, 10970790

4. very-long-chain (3R)-3-hydroxyacyl-CoA dehydratase, EC 4.2.1.134
   3(S)-hydroxy-all-cis-8,11,14,17-eicosatetraenoyl-CoA -> eicosa-(2E,8Z,11Z,14Z,17Z)-pentaenoyl-CoA + H2O  (cytosol)
   Genes: HACD3 or HIGD2A or HACD1 or HACD4 or HACD2
   Evidence: PMID 10970790, 10970790

5. very-long-chain enoyl-CoA reductase (eicosa-(2E,8Z,11Z,14Z,17Z)-pentaenoyl-CoA), EC 1.3.1.93
   eicosa-(2E,8Z,11Z,14Z,17Z)-pentaenoyl-CoA + H+ + NADPH -> (8Z,11Z,14Z,17Z)-eicosatetraenoyl-CoA + NADP+  (cytosol)
   Genes: TECR or TECRL
   Evidence: PMID 10970790, 10970790

6. fatty acid desaturase ((8Z,11Z,14Z,17Z)-eicosatetraenoyl-CoA), EC 1.14.19.-
   (8Z,11Z,14Z,17Z)-eicosatetraenoyl-CoA + H+ + NADPH + O2 -> (5Z,8Z,11Z,14Z,17Z)-eicosapentaenoyl-CoA + 2 H2O + NADP+  (cytosol)
   Genes: FADS2 or FADS1 or FADS3

7. ELOVL fatty acid elongase, EC 2.3.1.199
   (5Z,8Z,11Z,14Z,17Z)-eicosapentaenoyl-CoA + H+ + malonyl-CoA -> 3-oxo-docosa-7,10,13,16,19-all-cis-pentaenoyl-CoA + CO2 + CoA  (cytosol)
   Genes: ELOVL5 or ELOVL1 or ELOVL4 or ELOVL3 or ELOVL7 or ELOVL6 or ELOVL2
   Evidence: PMID 10970790, 10970790

8. hydroxysteroid 17-beta dehydrogenase, EC 1.1.1.330
   3-oxo-docosa-7,10,13,16,19-all-cis-pentaenoyl-CoA + H+ + NADPH -> 3(S)-hydroxy-docosa-7,10,13,16,19-all-cis-pentaenoyl-CoA + NADP+  (cytosol)
   Genes: HSD17B12
   Evidence: PMID 10970790, 10970790

9. very-long-chain (3R)-3-hydroxyacyl-CoA dehydratase, EC 4.2.1.134
   3(S)-hydroxy-docosa-7,10,13,16,19-all-cis-pentaenoyl-CoA -> 2-trans-7,10,13,16,19-all-cis-docosahexaenoyl-CoA + H2O  (cytosol)
   Genes: HACD3 or HIGD2A or HACD1 or HACD4 or HACD2
   Evidence: PMID 10970790, 10970790

10. very-long-chain enoyl-CoA reductase, EC 1.3.1.93
   2-trans-7,10,13,16,19-all-cis-docosahexaenoyl-CoA + H+ + NADPH -> (7Z,10Z,13Z,16Z,19Z)-docosapentaenoyl-CoA + NADP+  (cytosol)
   Genes: TECR or TECRL
   Evidence: PMID 10970790, 10970790

11. (7Z,10Z,13Z,16Z,19Z)-docosapentaenoyl-CoA hydroxylation
   (7Z,10Z,13Z,16Z,19Z)-docosapentaenoyl-CoA + H+ + NADPH + O2 -> (4Z,7Z,10Z,13Z,16Z,19Z)-docosahexaenoyl-CoA + 2 H2O + NADP+  (cytosol)

12. ELOVL fatty acid elongase, EC 2.3.1.199
   (7Z,10Z,13Z,16Z,19Z)-docosapentaenoyl-CoA + H+ + malonyl-CoA -> 3-oxo-all-cis-6,9,12,15,18-tetracosapentaenoyl-CoA + CO2 + CoA  (cytosol)
   Genes: ELOVL5 or ELOVL1 or ELOVL4 or ELOVL3 or ELOVL7 or ELOVL6 or ELOVL2
   Evidence: PMID 10970790, 10970790

13. hydroxysteroid 17-beta dehydrogenase, EC 1.1.1.330
   3-oxo-all-cis-6,9,12,15,18-tetracosapentaenoyl-CoA + H+ + NADPH -> 3(S)-hydroxy-tetracosa-9,12,15,18,21-all-cis-pentaenoyl-CoA + NADP+  (cytosol)
   Genes: HSD17B12
   Evidence: PMID 10970790, 10970790

14. very-long-chain (3R)-3-hydroxyacyl-CoA dehydratase, EC 4.2.1.134
   3(S)-hydroxy-tetracosa-9,12,15,18,21-all-cis-pentaenoyl-CoA -> 2-trans-9,12,15,18,21-all-cis-tetracosahexaenoyl-CoA + H2O  (cytosol)
   Genes: HACD3 or HIGD2A or HACD1 or HACD4 or HACD2
   Evidence: PMID 10970790, 10970790

15. very-long-chain enoyl-CoA reductase, EC 1.3.1.93
   2-trans-9,12,15,18,21-all-cis-tetracosahexaenoyl-CoA + H+ + NADPH -> (9Z,12Z,15Z,18Z,21Z)-tetracosapentaenoyl-CoA + NADP+  (cytosol)
   Genes: TECR or TECRL
   Evidence: PMID 10970790, 10970790

16. acyl-CoA 6-desaturase ((9Z,12Z,15Z,18Z,21Z)-tetracosapentaenoyl-CoA), EC 1.14.19.3
   (9Z,12Z,15Z,18Z,21Z)-tetracosapentaenoyl-CoA + H+ + NADH + O2 -> (6Z,9Z,12Z,15Z,18Z,21Z)-tetracosahexaenoyl-CoA + 2 H2O + NAD+  (cytosol)
   Genes: FADS2 or FADS1 or FADS3

17. very-long-chain 3-oxoacyl-CoA synthase ((8Z,11Z,14Z,17Z)-eicosatetraenoyl-CoA), EC 2.3.1.199
   (8Z,11Z,14Z,17Z)-eicosatetraenoyl-CoA + H+ + malonyl-CoA -> 3-oxo-docosa-10,13,16,19-all-cis-tetraenoyl-CoA + CO2 + CoA  (cytosol)
   Genes: ELOVL5 or ELOVL1 or ELOVL4 or ELOVL3 or ELOVL7 or ELOVL6 or ELOVL2
   Evidence: PMID 10970790, 10970790

18. hydroxysteroid 17-beta dehydrogenase, EC 1.1.1.330
   3-oxo-docosa-10,13,16,19-all-cis-tetraenoyl-CoA + H+ + NADPH -> 3(S)-hydroxy-docosa-10,13,16,19-all-cis-tetraenoyl-CoA + NADP+  (cytosol)
   Genes: HSD17B12
   Evidence: PMID 10970790, 10970790

19. very-long-chain (3R)-3-hydroxyacyl-CoA dehydratase, EC 4.2.1.134
   3(S)-hydroxy-docosa-10,13,16,19-all-cis-tetraenoyl-CoA -> H2O + trans,cis,cis,cis,cis-2,10,13,16,19-docosapentaenoyl-CoA  (cytosol)
   Genes: HACD3 or HIGD2A or HACD1 or HACD4 or HACD2
   Evidence: PMID 10970790, 10970790

20. very-long-chain enoyl-CoA reductase (trans,cis,cis,cis,cis...), EC 1.3.1.93
   H+ + NADPH + trans,cis,cis,cis,cis-2,10,13,16,19-docosapentaenoyl-CoA -> 10,13,16,19-docosatetraenoyl-CoA + NADP+  (cytosol)
   Genes: TECR or TECRL
   Evidence: PMID 10970790, 10970790

21. very-long-chain 3-oxoacyl-CoA synthase (10,13,16,19-docosatetraenoyl-CoA), EC 2.3.1.199
   10,13,16,19-docosatetraenoyl-CoA + H+ + malonyl-CoA -> 3-oxo-tetracosa-12,15,18,21-all-cis-tetraenoyl-CoA + CO2 + CoA  (cytosol)
   Genes: ELOVL5 or ELOVL1 or ELOVL4 or ELOVL3 or ELOVL7 or ELOVL6 or ELOVL2
   Evidence: PMID 10970790, 10970790

22. hydroxysteroid 17-beta dehydrogenase, EC 1.1.1.330
   3-oxo-tetracosa-12,15,18,21-all-cis-tetraenoyl-CoA + H+ + NADPH -> 3(S)-hydroxy-tetracosa-12,15,18,21-all-cis-tetraenoyl-CoA + NADP+  (cytosol)
   Genes: HSD17B12
   Evidence: PMID 10970790, 10970790

23. very-long-chain (3R)-3-hydroxyacyl-CoA dehydratase, EC 4.2.1.134
   3(S)-hydroxy-tetracosa-12,15,18,21-all-cis-tetraenoyl-CoA -> H2O + trans,cis,cis,cis,cis-2,12,15,18,21-tetracosapentaenoyl-CoA  (cytosol)
   Genes: HACD3 or HIGD2A or HACD1 or HACD4 or HACD2
   Evidence: PMID 10970790, 10970790

24. very-long-chain enoyl-CoA reductase (trans,cis,cis,cis,cis...), EC 1.3.1.93
   H+ + NADPH + trans,cis,cis,cis,cis-2,12,15,18,21-tetracosapentaenoyl-CoA -> 12,15,18,21-tetracosatetraenoyl-CoA + NADP+  (cytosol)
   Genes: TECR or TECRL
   Evidence: PMID 10970790, 10970790

25. acyl-CoA oxidase ((6Z,9Z,12Z,15Z,18Z,21Z)-tetracosahexaenoyl-CoA), EC 1.3.3.6
   (6Z,9Z,12Z,15Z,18Z,21Z)-tetracosahexaenoyl-CoA + FAD -> delta2-THA-CoA + FADH2  (peroxisome)
   Genes: ACOX3 or ACOX1
   Evidence: PMID 11734209, 11734209

26. enoyl-CoA hydratase (delta2-THA-CoA), EC 4.2.1.17
   delta2-THA-CoA + H2O -> 3-hydroxy-THA-CoA  (peroxisome)
   Genes: HADHA and EHHADH and ECI1 and ECI2
   Evidence: PMID 11734209, 11734209

27. 3-hydroxyacyl-CoA dehydrogenase (3-hydroxy-THA-CoA), EC 1.1.1.35, 1.1.1.211
   3-hydroxy-THA-CoA + NAD+ -> 3-keto-THA-CoA + H+ + NADH  (peroxisome)
   Genes: ACAA1 and EHHADH and HSD17B4
   Evidence: PMID 11734209, 11734209

28. (4Z,7Z,10Z,13Z,16Z,19Z)-docosahexaenoyl-CoA:acetyl-CoA C-acyltransferase, EC 2.3.1.16
   3-keto-THA-CoA + CoA -> (4Z,7Z,10Z,13Z,16Z,19Z)-docosahexaenoyl-CoA + acetyl-CoA  (peroxisome)
   Genes: ACAA1 and MYO5B
   Evidence: PMID 11734209, 11734209

29. very-long-chain 3-oxoacyl-CoA synthase (linolenoyl-CoA), EC 2.3.1.199
   H+ + linolenoyl-CoA + malonyl-CoA -> 3-oxoeicosa-cis,cis,cis-11,14,17-trienoyl-CoA + CO2 + CoA  (cytosol)
   Genes: ELOVL5 or ELOVL1 or ELOVL4 or ELOVL3 or ELOVL7 or ELOVL6 or ELOVL2
   Evidence: PMID 10970790, 10970790

30. hydroxysteroid 17-beta dehydrogenase, EC 1.1.1.330
   3-oxoeicosa-cis,cis,cis-11,14,17-trienoyl-CoA + H+ + NADPH -> (3S)-hydroxy-eicosa-cis,cis,cis-11,14,17-trienoyl-CoA + NADP+  (cytosol)
   Genes: HSD17B12
   Evidence: PMID 10970790, 10970790

31. very-long-chain (3R)-3-hydroxyacyl-CoA dehydratase, EC 4.2.1.134
   (3S)-hydroxy-eicosa-cis,cis,cis-11,14,17-trienoyl-CoA -> H2O + trans,cis,cis,cis-2,11,14,17-eicosatetraenoyl-CoA  (cytosol)
   Genes: HACD3 or HIGD2A or HACD1 or HACD4 or HACD2
   Evidence: PMID 10970790, 10970790

32. very-long-chain enoyl-CoA reductase, EC 1.3.1.93
   H+ + NADPH + trans,cis,cis,cis-2,11,14,17-eicosatetraenoyl-CoA -> (11Z,14Z,17Z)-eicosatrienoyl-CoA + NADP+  (cytosol)
   Genes: TECR or TECRL
   Evidence: PMID 10970790, 10970790

33. very-long-chain 3-oxoacyl-CoA synthase ((11Z,14Z,17Z)-eicosatrienoyl-CoA), EC 2.3.1.199
   (11Z,14Z,17Z)-eicosatrienoyl-CoA + H+ + malonyl-CoA -> 3-oxo-docosa-13,16,19-all-cis-trienoyl-CoA + CO2 + CoA  (cytosol)
   Genes: ELOVL5 or ELOVL1 or ELOVL4 or ELOVL3 or ELOVL7 or ELOVL6 or ELOVL2
   Evidence: PMID 10970790, 10970790

34. hydroxysteroid 17-beta dehydrogenase, EC 1.1.1.330
   3-oxo-docosa-13,16,19-all-cis-trienoyl-CoA + H+ + NADPH -> 3(S)-hydroxy-docosa-13,16,19-all-cis-trienoyl-CoA + NADP+  (cytosol)
   Genes: HSD17B12
   Evidence: PMID 10970790, 10970790

35. very-long-chain (3R)-3-hydroxyacyl-CoA dehydratase, EC 4.2.1.134
   3(S)-hydroxy-docosa-13,16,19-all-cis-trienoyl-CoA -> H2O + trans,cis,cis,cis-2,13,16,19-docosatetraenoyl-CoA  (cytosol)
   Genes: HACD3 or HIGD2A or HACD1 or HACD4 or HACD2
   Evidence: PMID 10970790, 10970790

36. very-long-chain enoyl-CoA reductase, EC 1.3.1.93
   H+ + NADPH + trans,cis,cis,cis-2,13,16,19-docosatetraenoyl-CoA -> 13,16,19-docosatrienoyl-CoA + NADP+  (cytosol)
   Genes: TECR or TECRL
   Evidence: PMID 10970790, 10970790

37. arachidonate 5-lipoxygenase (EPA), EC 1.13.11.34
   EPA + O2 -> 5(S)-HpEPE  (cytosol)
   Genes: ALOX5
   Evidence: PMID 10617998

38. 5(S)-HEPE hydrolysis
   5(S)-HEPE + H2O <-> 5(S)-HpEPE + 2 H+  (cytosol)
   Evidence: PMID 6330066

39. 5(S)-HpEPE to leukotriene A5 conversion
   5(S)-HpEPE <-> H2O + leukotriene A5  (cytosol)
   Evidence: PMID 8847485

40. leukotriene A5 hydrolysis
   H2O + leukotriene A5 -> 5,12-dihydroxy-(6E)-LTB5  (cytosol)
   Evidence: PMID 8847485

41. leukotriene A4 hydrolase (leukotriene A5), EC 3.3.2.6
   H2O + leukotriene A5 <-> leukotriene B5  (cytosol)
   Genes: LTA4H
   Evidence: PMID 6330066, 6096400

42. leukotriene-B4 20-monooxygenase (leukotriene B5), EC 1.14.14.94
   H+ + leukotriene B5 + NADPH + O2 -> 20-hydroxy-LTB5 + H2O + NADP+  (cytosol)
   Genes: CYP4F11 or CYP4F22 or CYP4F2 or CYP4F8 or CYP4F3
   Evidence: PMID 8847485

43. leukotriene C4 synthase (GSH), EC 4.4.1.20
   GSH + leukotriene A5 <-> leukotriene C5  (cytosol)
   Genes: LTC4S
   Evidence: PMID 6096400, 6330066

44. gamma-glutamyltransferase (leukotriene C5), EC 2.3.2.2
   H2O + leukotriene C5 <-> glutamate + leukotriene D5  (cytosol)
   Genes: GGT5 or GGT1 or GGTLC2 or GGT7 or GGT6 or GGTLC3
   Evidence: PMID 6096400, 6330066

45. carbonyl reductase (NADPH) (5(S)-HEPE), EC 1.1.1.184
   5(S)-HEPE + NADP+ <-> 5-oxo-EPE + H+ + NADPH  (cytosol)
   Genes: DHRS4 or CBR1 or CBR3
   Evidence: PMID 8847485

46. carbonyl reductase (NADPH) (5(S)-HEPE), EC 1.1.1.184
   5(S)-HEPE + NADP+ <-> 5-oxo-EPE + H+ + NADPH  (peroxisome)
   Genes: DHRS4 or CBR1 or CBR3
   Evidence: PMID 8847485

47. leukotriene-B4 20-monooxygenase (leukotriene B5), EC 1.14.14.94
   H+ + leukotriene B5 + NADPH + O2 -> 20-hydroxy-LTB5 + H2O + NADP+  (endoplasmic reticulum)
   Genes: CYP4F11 or CYP4F22 or CYP4F2 or CYP4F8 or CYP4F3
   Evidence: PMID 8847485

48. prostaglandin-endoperoxide synthase (EPA), EC 1.14.99.1
   EPA + O2 -> 15(R)-HpEPE  (cytosol)
   Genes: PTGS2 or PTGS1
   Evidence: PMID 11034610

49. 15(R)-HpEPE to 15(S)-HpEPE conversion
   15(R)-HpEPE -> 15(S)-HpEPE  (cytosol)

50. 15(S)-HEPE hydrolysis
   15(S)-HEPE + H2O <-> 15(S)-HpEPE + 2 H+  (cytosol)
   Evidence: PMID 11034610

51. 15(R)-HEPE hydrolysis
   15(R)-HEPE + H2O <-> 15(R)-HpEPE + 2 H+  (cytosol)

52. arachidonate 5-lipoxygenase (15(R)-HEPE), EC 1.13.11.34
   15(R)-HEPE + O2 -> 5(S),6(S)-epoxy-15(R)-HEPE + H2O  (cytosol)
   Genes: ALOX5

53. microsomal epoxide hydrolase (5(S),6(S)-epoxy-15(R)-HEPE), EC 3.3.2.9, 3.3.2.10
   5(S),6(S)-epoxy-15(R)-HEPE + H2O -> 15-epi-lipoxin B5  (cytosol)
   Genes: EPHX2 or EPHX1
   Evidence: PMID 11034610

54. microsomal epoxide hydrolase (5(S),6(S)-epoxy-15(R)-HEPE), EC 3.3.2.9, 3.3.2.10
   5(S),6(S)-epoxy-15(R)-HEPE + H2O -> 15-epi-lipoxin A5  (cytosol)
   Genes: EPHX2 or EPHX1
   Evidence: PMID 11034610

55. arachidonate 5-lipoxygenase (EPA), EC 1.13.11.34
   EPA + O2 -> 5(S)-HpEPE  (nucleus)
   Genes: ALOX5
   Evidence: PMID 10617998

56. prostaglandin-endoperoxide synthase (EPA), EC 1.14.99.1
   EPA + O2 -> 15(R)-HpEPE  (nucleus)
   Genes: PTGS2 or PTGS1
   Evidence: PMID 11034610

57. 15(R)-HEPE hydrolysis
   15(R)-HEPE + H2O <-> 15(R)-HpEPE + 2 H+  (nucleus)

58. arachidonate 5-lipoxygenase (15(R)-HEPE), EC 1.13.11.34
   15(R)-HEPE + O2 -> 5(S),6(S)-epoxy-15(R)-HEPE + H2O  (nucleus)
   Genes: ALOX5
   Evidence: PMID 11034610

59. prostaglandin-endoperoxide synthase (EPA), EC 1.14.99.1
   EPA + O2 -> 15(R)-HpEPE  (endoplasmic reticulum)
   Genes: PTGS2 or PTGS1
   Evidence: PMID 11034610

60. 15(R)-HEPE hydrolysis
   15(R)-HEPE + H2O <-> 15(R)-HpEPE + 2 H+  (endoplasmic reticulum)

61. arachidonate 5-lipoxygenase (15(R)-HEPE), EC 1.13.11.34
   15(R)-HEPE + O2 -> 5(S),6(S)-epoxy-15(R)-HEPE + H2O  (endoplasmic reticulum)
   Genes: ALOX5
   Evidence: PMID 11034610

62. microsomal epoxide hydrolase (5(S),6(S)-epoxy-15(R)-HEPE), EC 3.3.2.9, 3.3.2.10
   5(S),6(S)-epoxy-15(R)-HEPE + H2O -> 15-epi-lipoxin A5  (endoplasmic reticulum)
   Genes: EPHX2 or EPHX1
   Evidence: PMID 11034610

63. microsomal epoxide hydrolase (5(S),6(S)-epoxy-15(R)-HEPE), EC 3.3.2.9, 3.3.2.10
   5(S),6(S)-epoxy-15(R)-HEPE + H2O -> 15-epi-lipoxin B5  (endoplasmic reticulum)
   Genes: EPHX2 or EPHX1
   Evidence: PMID 11034610

64. prostaglandin-endoperoxide synthase (EPA), EC 1.14.99.1
   EPA + O2 -> 15(R)-HpEPE  (peroxisome)
   Genes: PTGS2 or PTGS1
   Evidence: PMID 11034610

65. 15(R)-HEPE hydrolysis
   15(R)-HEPE + H2O <-> 15(R)-HpEPE + 2 H+  (peroxisome)

66. arachidonate 5-lipoxygenase (15(R)-HEPE), EC 1.13.11.34
   15(R)-HEPE + O2 -> 5(S),6(S)-epoxy-15(R)-HEPE + H2O  (peroxisome)
   Genes: ALOX5

67. microsomal epoxide hydrolase (5(S),6(S)-epoxy-15(R)-HEPE), EC 3.3.2.9, 3.3.2.10
   5(S),6(S)-epoxy-15(R)-HEPE + H2O -> 15-epi-lipoxin A5  (peroxisome)
   Genes: EPHX2 or EPHX1
   Evidence: PMID 11034610

68. microsomal epoxide hydrolase (5(S),6(S)-epoxy-15(R)-HEPE), EC 3.3.2.9, 3.3.2.10
   5(S),6(S)-epoxy-15(R)-HEPE + H2O -> 15-epi-lipoxin B5  (peroxisome)
   Genes: EPHX2 or EPHX1
   Evidence: PMID 11034610

69. prostaglandin-endoperoxide synthase (EPA), EC 1.14.99.1
   EPA + H+ + NADPH + 2 O2 -> H2O + NADP+ + PGH3  (cytosol)
   Genes: PTGS2 or PTGS1 or TBCB

70. prostaglandin-E synthase (PGH3), EC 5.3.99.3
   PGH3 <-> prostaglandin E3  (cytosol)
   Genes: PTGES3 or PTGES2 or PTGES
   Evidence: PMID 12234478

71. prostaglandin-endoperoxide synthase (EPA), EC 1.14.99.1
   EPA + H+ + NADPH + 2 O2 -> H2O + NADP+ + PGH3  (nucleus)
   Genes: PTGS2 or PTGS1 or TBCB

72. prostaglandin-E synthase (PGH3), EC 5.3.99.3
   PGH3 <-> prostaglandin E3  (nucleus)
   Genes: PTGES3 or PTGES2 or PTGES
   Evidence: PMID 12234478

73. arachidonate 5-lipoxygenase ((18R)-HEPE), EC 1.13.11.34
   (18R)-HEPE + O2 -> 5,6-epoxy,(18R)-HEPE + H2O  (cytosol)
   Genes: ALOX5
   Evidence: PMID 11034610

74. 5,12,18R-TriHEPE to 5,6-epoxy,(18R)-HEPE conversion
   5,12,18R-TriHEPE <-> 5,6-epoxy,(18R)-HEPE + H2O  (cytosol)
   Evidence: PMID 11034610

Genes: FADS2, FADS1, FADS3, ELOVL5, ELOVL1, ELOVL4, ELOVL3, ELOVL7, ELOVL6, ELOVL2, HSD17B12, HACD3, HIGD2A, HACD1, HACD4, HACD2, TECR, TECRL, ACOX3, ACOX1, HADHA, EHHADH, ECI1, ECI2, ACAA1, HSD17B4, MYO5B, ALOX5, DHRS4, CBR1, CBR3, LTA4H, LTC4S, CYP4F11, CYP4F22, CYP4F2, CYP4F8, CYP4F3, GGT5, GGT1, GGTLC2, GGT7, GGT6, GGTLC3, PTGS2, PTGS1, EPHX2, EPHX1, TBCB, PTGES3, PTGES2, PTGES

Subsystem: Omega-3 fatty acid metabolism